Glycerophospholipid metabolism in Salmonella newport (strain SL254)
Subsystem of Path2Models BMID000000140772, a genome-scale metabolic model of Salmonella newport (strain SL254). It holds 30 reactions and 45 genes.
The model assigns no subsystems; reactions are grouped by the KEGG pathway of their KEGG reaction, so a group may be only a fragment of its pathway. Arrows are two-way because the pipeline did not curate directions.

1. CDP-diacylglycerol:L-serine 3-phosphatidyltransferase (MNXR58187_i), EC 2.7.8.8
   H(+) + CMP + 3-sn-phosphatidyl-L-serine <-> a CDP-diacylglycerol + L-serine  (intracellular)
   Genes: SNSL254_A2864 or MetaCyc_GH9O_322_MONOMER

2. CTP:phosphatidate cytidyltransferase (MNXR5890_i), EC 2.7.7.41
   H(+) + diphosphate(3-) + a CDP-diacylglycerol <-> H(+) + a 1,2-diacylglycerol-3-phosphate + CTP(3-)  (intracellular)
   Genes: SNSL254_A0244 or MetaCyc_GH9O_284_MONOMER

3. acyl-CoA:1-acyl-sn-glycerol-3-phosphate 2-O-acyltransferase (MNXR7806_i), EC 2.3.1.51
   a 1,2-diacylglycerol-3-phosphate + CoA <-> 1-acyl-sn-glycerol 3-phosphate + acyl-CoA  (intracellular)
   Genes: SNSL254_A3429 or MetaCyc_GH9O_3953_MONOMER

4. acyl-CoA:sn-glycerol-3-phosphate 1-O-acyltransferase (MNXR6027_i), EC 2.3.1.15
   CoA + 1-acyl-sn-glycerol 3-phosphate <-> acyl-CoA + sn-glycerol 3-phosphate(2-)  (intracellular)
   Genes: SNSL254_A1290 or SNSL254_A3467 or SNSL254_A4578 or MetaCyc_GH9O_3992_MONOMER or MetaCyc_GH9O_5207_MONOMER

5. sn-Glycero-3-phosphoethanolamine glycerophosphohydrolase (MNXR2803_i), EC 3.1.4.2, 3.1.4.46
   H2O + sn-glycero-3-phosphoethanolamine zwitterion <-> H(+) + ethanolamine + sn-glycerol 3-phosphate(2-)  (intracellular)
   Genes: SNSL254_A2467 or SNSL254_A3822

6. ethanolamine ammonia-lyase (acetaldehyde-forming) (MNXR1921_i), EC 4.3.1.7
   NH4(+) + acetaldehyde <-> ethanolamine  (intracellular)
   Genes: SNSL254_A2650 or SNSL254_A2651 or SNSL254_A2652 or MetaCyc_GH9O_494_MONOMER

7. L-1-phosphatidylethanolamine:L-serine phosphatidyltransferase (MNXR57369_i), EC 2.7.8.29
   ethanolamine + 3-sn-phosphatidyl-L-serine <-> sn-glycero-3-phosphoethanolamine zwitterion + L-serine  (intracellular)
   Genes: SNSL254_A4709

8. Phosphatidylethanolamine 2-acylhydrolase (MNXR56216_i), EC 3.1.1.4
   H2O + sn-glycero-3-phosphoethanolamine zwitterion <-> H(+) + fatty acid anion + 1-acyl-sn-glycero-3-phosphoethanolamine  (intracellular)
   Genes: SNSL254_A4237 or MetaCyc_GH9O_4900_MONOMER

9. Phosphatidylcholine 1-acylhydrolase (MNXR56256_i), EC 3.1.1.32
   H(+) + 2-acylglycerophosphocholine + fatty acid anion <-> H(+) + a 1,2-diacyl-sn-glycero-3-phosphocholine + H2O  (intracellular)
   Genes: SNSL254_A4237

10. Phosphatidylcholine 2-acylhydrolase (MNXR59236_i), EC 3.1.1.4
   H(+) + fatty acid anion + 1-acylglycerophosphocholine <-> H(+) + a 1,2-diacyl-sn-glycero-3-phosphocholine + H2O  (intracellular)
   Genes: SNSL254_A4237 or MetaCyc_GH9O_4900_MONOMER

11. Phosphatidylserine 1-acylhydrolase (MNXR59587_i), EC 3.1.1.32
   H2O + 3-sn-phosphatidyl-L-serine <-> 2-acyl-sn-glycero-3-phosphoserine + fatty acid anion  (intracellular)
   Genes: SNSL254_A4237

12. Phosphatidylethanolamine 1-acylhydrolase (MNXR56235_i), EC 3.1.1.32
   H2O + sn-glycero-3-phosphoethanolamine zwitterion <-> H(+) + fatty acid anion + 2-acyl-sn-glycero-3-phosphoethanolamine  (intracellular)
   Genes: SNSL254_A4237

13. 1-Acyl-sn-glycero-3-phosphoethanolamine aldehydohydrolase (MNXR56242_i), EC 3.1.1.5
   H2O + 1-acyl-sn-glycero-3-phosphoethanolamine <-> H(+) + sn-glycero-3-phosphoethanolamine zwitterion + fatty acid anion  (intracellular)
   Genes: SNSL254_A4241

14. L-2-Lysophosphatidylethanolamine aldehydohydrolase (MNXR5602_i), EC 3.1.1.5
   H2O + 2-acyl-sn-glycero-3-phosphoethanolamine <-> sn-glycero-3-phosphoethanolamine zwitterion + fatty acid anion  (intracellular)
   Genes: SNSL254_A4241

15. R02744 (MNXR56382_i), EC 3.1.1.5
   H2O + 2-acylglycerophosphocholine <-> H(+) + L-alpha-glycerophosphocholine + fatty acid anion  (intracellular)
   Genes: SNSL254_A4241 or MetaCyc_GH9O_4904_MONOMER

16. 1-Acyl-sn-glycero-3-phosphocholine acylhydrolase (MNXR54747_i), EC 3.1.1.4, 3.1.1.5
   H2O + 1-acylglycerophosphocholine <-> L-alpha-glycerophosphocholine + fatty acid anion  (intracellular)
   Genes: SNSL254_A4241

17. sn-Glycero-3-phosphocholine glycerophosphohydrolase (MNXR2802_i), EC 3.1.4.2, 3.1.4.46
   H2O + L-alpha-glycerophosphocholine <-> H(+) + sn-glycerol 3-phosphate(2-) + choline  (intracellular)
   Genes: SNSL254_A2467 or SNSL254_A3822

18. sn-Glycerol-3-phosphate:NAD+ 2-oxidoreductase (MNXR2438_i), EC 1.1.1.261, 1.1.1.8, 1.1.1.94
   H(+) + NADH(2-) + glycerone phosphate <-> sn-glycerol 3-phosphate(2-) + NAD(+)  (intracellular)
   Genes: SNSL254_A3980

19. sn-Glycerol-3-phosphate:NADP+ 2-oxidoreductase (MNXR2439_i), EC 1.1.1.261, 1.1.1.94
   H(+) + NADPH + glycerone phosphate <-> NADP(+) + sn-glycerol 3-phosphate(2-)  (intracellular)
   Genes: SNSL254_A3980 or MetaCyc_GH9O_4370_MONOMER or MetaCyc_GH9O_4586_MONOMER

20. sn-Glycerol-3-phosphate:(acceptor) 2-oxidoreductase (MNXR55514_i), EC 1.1.5.3, 1.1.99.5
   H(+) + sn-glycerol 3-phosphate(2-) + FAD <-> H(+) + FADH2 + glycerone phosphate  (intracellular)
   Genes: SNSL254_A2469 or SNSL254_A2470 or SNSL254_A2471 or SNSL254_A3793

21. Phosphatidylglycerophosphate phosphohydrolase (MNXR56093_i), EC 3.1.3.27
   H2O + 3-(3-sn-phosphatidyl)-sn-glycerol 1-phosphate <-> sn-glycerol 3-phosphate(2-) + phosphate  (intracellular)
   Genes: SNSL254_A0467 or SNSL254_A1834 or MetaCyc_GH9O_1538_MONOMER or MetaCyc_GH9O_3156_MONOMER

22. CDP-diacylglycerol:sn-glycerol-3-phosphate 3-phosphatidyltransferase (MNXR1099_i), EC 2.7.8.5
   H(+) + CMP + 3-(3-sn-phosphatidyl)-sn-glycerol 1-phosphate <-> a CDP-diacylglycerol + sn-glycerol 3-phosphate(2-)  (intracellular)
   Genes: SNSL254_A2108 or MetaCyc_GH9O_1209_MONOMER

23. CDP-diacylglycerol:phosphatidylglycerol 3-phosphatidyltransferase (MNXR59314_i), EC 2.7.8.-, 2.7.8.5
   H(+) + CMP + a cardiolipin <-> a CDP-diacylglycerol + sn-glycerol 3-phosphate(2-)  (intracellular)
   Genes: SNSL254_A0875 or SNSL254_A1867 or MetaCyc_GH9O_1502_MONOMER

24. CDP-diacylglycerol phosphatidylhydrolase (MNXR6664_i), EC 3.6.1.26
   H2O + a CDP-diacylglycerol <-> 2 H(+) + a 1,2-diacylglycerol-3-phosphate + CMP  (intracellular)
   Genes: MetaCyc_GH9O_5027_MONOMER

25. ATP:1,2-diacylglycerol 3-phosphotransferase (MNXR1417_i), EC 2.7.1.107
   H(+) + a 1,2-diacylglycerol-3-phosphate + ADP <-> ATP + 1,2-diacyl-sn-glycerol  (intracellular)
   Genes: SNSL254_A4579 or MetaCyc_GH9O_5208_MONOMER

26. 1,2-diacyl-sn-glycerol 3-phosphate phosphohydrolase (MNXR4097_i), EC 3.1.3.4, 3.1.3.81
   1,2-diacyl-sn-glycerol + phosphate <-> a 1,2-diacylglycerol-3-phosphate + H2O  (intracellular)
   Genes: SNSL254_A4579

27. CTP:1,2-diacyl-sn-glycerol 3-phosphotransferase (MNXR61271_i), EC 2.7.1.174
   H(+) + a 1,2-diacylglycerol-3-phosphate + CDP <-> 1,2-diacyl-sn-glycerol + CTP(3-)  (intracellular)
   Genes: SNSL254_A4579

28. R07390 (MNXR56282_i), EC 2.7.8.-
   alditol + a cardiolipin <-> 2 sn-glycerol 3-phosphate(2-)  (intracellular)
   Genes: SNSL254_A0875 or SNSL254_A1867 or MetaCyc_GH9O_1502_MONOMER or MetaCyc_GH9O_2701_MONOMER

29. Phsophatidyl-L-serine carboxy-lyase (MNXR56304_i), EC 4.1.1.65
   H(+) + 3-sn-phosphatidyl-L-serine <-> CO(2) + sn-glycero-3-phosphoethanolamine zwitterion  (intracellular)
   Genes: SNSL254_A4709 or MetaCyc_GH9O_5470_MONOMER

30. 2-Acyl-sn-glycero-3-phosphoethanolamine O-acyltransferase (MNXR59726_i), EC 2.3.1.40
   2-acyl-sn-glycero-3-phosphoethanolamine + acyl-[acyl-carrier protein] <-> sn-glycero-3-phosphoethanolamine zwitterion + holo-[acyl-carrier protein]  (intracellular)
   Genes: SNSL254_A3238 or MetaCyc_GH9O_3736_MONOMER

Genes: SNSL254_A2864, MetaCyc_GH9O_322_MONOMER, SNSL254_A3429, MetaCyc_GH9O_3953_MONOMER, SNSL254_A1290, SNSL254_A3467, SNSL254_A4578, MetaCyc_GH9O_3992_MONOMER, MetaCyc_GH9O_5207_MONOMER, SNSL254_A4579, MetaCyc_GH9O_5208_MONOMER, SNSL254_A4237, MetaCyc_GH9O_4900_MONOMER, SNSL254_A2467, SNSL254_A3822, SNSL254_A3980, MetaCyc_GH9O_4370_MONOMER, MetaCyc_GH9O_4586_MONOMER, SNSL254_A2469, SNSL254_A2470, SNSL254_A2471, SNSL254_A3793, SNSL254_A2650, SNSL254_A2651, SNSL254_A2652, MetaCyc_GH9O_494_MONOMER, SNSL254_A0467, SNSL254_A1834, MetaCyc_GH9O_1538_MONOMER, MetaCyc_GH9O_3156_MONOMER, SNSL254_A4241, SNSL254_A0244, MetaCyc_GH9O_284_MONOMER, MetaCyc_GH9O_4904_MONOMER, SNSL254_A4709, MetaCyc_GH9O_5470_MONOMER, SNSL254_A3238, MetaCyc_GH9O_3736_MONOMER, SNSL254_A2108, MetaCyc_GH9O_1209_MONOMER, SNSL254_A0875, SNSL254_A1867, MetaCyc_GH9O_1502_MONOMER, MetaCyc_GH9O_2701_MONOMER, MetaCyc_GH9O_5027_MONOMER